One subsystem of 2702.451 (emmamglass/bacterialvaginosis_interactions), a genome-scale metabolic model of Gardnerella vaginalis: 13 reactions and 17 genes.
The model file names no subsystems; reactions are grouped by the subsystem or pathway that their identifiers have in BiGG, VMH, KEGG or MetaCyc, so a group may be only a fragment of its pathway.
The model names genes by KEGG entries, such as mbj:KQ51_01759. These are probably homologs, not this organism's own genes.

reaction | equation | compartment | EC | gene rule | PMID
Ribokinase | D-Ribose + ATP <=> ribose-5-phosphate + ADP + H+ | cytosol | 2.7.1.15 | mbj:KQ51_01759 or gva:HMPREF0424_1334 or phau:PH4a_17015 or svi:Svir_18020 | -
5-phosphoribose pyrophosphorylase | ATP + ribose-5-phosphate <=> AMP + H+ + PRPP | cytosol | 2.7.6.1 | gva:HMPREF0424_1175 or gva:HMPREF0424_1015 | -
5-phosphoribose isomerase | ribose-5-phosphate <=> D-Ribulose5-phosphate | cytosol | 5.3.1.6 | gva:HMPREF0424_0296 | -
Erythrose-4-Phosphate Epimerase | D-Ribulose5-phosphate <=> D-Xylulose5-phosphate | cytosol | 5.1.3.1 | gva:HMPREF0424_0803 | -
D-Xylulose 5-Phosphate D-Glyceraldehyde-3-Phosphate-Lyase (Adding Phosphate; Acetyl-Phosphate-Forming) | D-Xylulose5-phosphate + Phosphate => H2O + Glyceraldehyde3-phosphate + Acetylphosphate | cytosol | 4.1.2.22, 4.1.2.9 | gvg:HMPREF0421_20576 | -
Transaldolase | Sedoheptulose7-phosphate + Glyceraldehyde3-phosphate <=> D-fructose-6-phosphate + D-Erythrose4-phosphate | cytosol | 2.2.1.2 | gva:HMPREF0424_0903 | -
D-Fructose 6-phosphate:D-glyceraldehyde-3-phosphate glycolaldehyde transferase | D-Xylulose5-phosphate + D-Erythrose4-phosphate <=> Glyceraldehyde3-phosphate + 6-O-phosphonato-beta-D-fructofuranose | cytosol | 2.2.1.1 | gva:HMPREF0424_0902 | -
Transketolase | D-Xylulose5-phosphate + alpha-D-Ribose 5-phosphate <=> Glyceraldehyde3-phosphate + Sedoheptulose7-phosphate | cytosol | 2.2.1.1 | gva:HMPREF0424_0902 | -
Phosphogluconate Dehydrogenase (Decarboxylating) | NADP + 6-Phospho-D-gluconate <=> NADPH + CO2 + D-Ribulose5-phosphate | cytosol | 1.1.1.351, 1.1.1.44 | gva:HMPREF0424_0180 or snu:SPNA45_01674 | -
Deoxyribokinase | deoxyribose-5-phosphate + ADP + H+ <=> Thyminose + ATP | cytosol | 2.7.1.15 | mbj:KQ51_01759 or gva:HMPREF0424_1334 or phau:PH4a_17015 or svi:Svir_18020 | -
6-phosphoglucose dehydrogenase | NADP + beta-D-Glucose 6-phosphate <=> 6-phospho-D-glucono-1-5-lactone + NADPH + H+ | cytosol | 1.1.1.49 | gva:HMPREF0424_0185 | -
6-Phosphogluconolactonase | H2O + 6-phospho-D-glucono-1-5-lactone <=> 6-Phospho-D-gluconate + H+ | cytosol | 3.1.1.31 | gva:HMPREF0424_0183 | -
Phosphoglucomutase | Ribose 1-phosphate <=> alpha-D-Ribose 5-phosphate | cytosol | 5.4.2.2, 5.4.2.7 | gva:HMPREF0424_0298 or sll:SLITO_v1c08020 | -

Genes: gvg:HMPREF0421_20576, gva:HMPREF0424_0903, mbj:KQ51_01759, gva:HMPREF0424_1334, phau:PH4a_17015, svi:Svir_18020, gva:HMPREF0424_1175, gva:HMPREF0424_1015, gva:HMPREF0424_0185, gva:HMPREF0424_0803, gva:HMPREF0424_0183, gva:HMPREF0424_0180, snu:SPNA45_01674, gva:HMPREF0424_0298, sll:SLITO_v1c08020, gva:HMPREF0424_0296, gva:HMPREF0424_0902

Subsystem: Pentose phosphate pathway